# Vancomycin resistance - Psychrobacter sp. P2G3
KEGG pathway pspg01502
Organism: Psychrobacter sp. P2G3 (Prokaryotes > Bacteria > other Gammaproteobacteria > Psychrobacter)
The steps and any description are KEGG's general ones. This genome's genes are matched to them by orthology.
Class: Human Diseases > Drug resistance: antimicrobial

[Genes]
  AK823_11165: D-alanine--D-alanine ligase [K01921; EC 6.3.2.4]
  AK823_06045: alanine racemase [K01775; EC 5.1.1.1]
  AK823_12985: UDP-N-acetylmuramoyl-tripeptide--D-alanyl-D-alanine ligase [K01929; EC 6.3.2.10]
  AK823_12980: phospho-N-acetylmuramoyl-pentapeptide-transferase [K01000; EC 2.7.8.13]
  murG (AK823_11175): UDP-diphospho-muramoylpentapeptide beta-N-acetylglucosaminyltransferase [K02563; EC 2.4.1.227]
